AGORA2 Streptococcus oralis SK10: NAD metabolism
Organism: Streptococcus oralis SK10
14 reactions and 16 genes.

1. NAD Kinase, EC 2.7.1.23
   ATP + Nicotinamide adenine dinucleotide -> ADP + proton + Nicotinamide adenine dinucleotide phosphate  (cytosol)
   Genes: HMPREF1113_RS09870

2. NAD kinase (dTTP), EC 2.7.1.23
   dTTP + Nicotinamide adenine dinucleotide -> dTDP + proton + Nicotinamide adenine dinucleotide phosphate  (cytosol)
   Genes: HMPREF1113_RS09870

3. nicotinamide-nucleotide adenylyltransferase, EC 2.7.7.1, 2.7.7.18
   ATP + proton + NMN -> Nicotinamide adenine dinucleotide + Diphosphate  (cytosol)
   Genes: HMPREF1113_RS09330 or HMPREF1113_RS03520

4. NMN phosphatase, EC 3.1.3.2
   ADP + proton + NMN -> ATP + N-Ribosylnicotinamide  (cytosol)
   Genes: HMPREF1113_RS09330 or HMPREF1113_RS10090

5. Purine-Nucleoside Phosphorylase, EC 2.4.2.-, 2.4.2.1
   hydrogenphosphate + N-Ribosylnicotinamide <-> proton + Nicotinamide + alpha-D-Ribose 1-phosphate  (cytosol)
   Genes: (HMPREF1113_RS08260 or HMPREF1113_RS08250) or HMPREF1113_RS08260 or (WP_000022080.1 or WP_000143357.1)

6. nicotinamidase, EC 3.5.1.19
   Water + Nicotinamide -> Nicotinate + Ammonium  (cytosol)
   Genes: HMPREF1113_RS02925

7. NAPRTase, EC 2.4.2.11
   proton + Nicotinate + 5-Phospho-alpha-D-ribose 1-diphosphate -> Nicotinate D-ribonucleotide + Diphosphate  (cytosol)
   Genes: WP_000283146.1 or HMPREF1113_RS06280

8. Nicotinate-Nucleotide Adenylyltransferase, EC 2.7.7.1, 2.7.7.18
   ATP + proton + Nicotinate D-ribonucleotide -> Deamino-NAD+ + Diphosphate  (cytosol)
   Genes: HMPREF1113_RS03520 or HMPREF1113_RS03520

9. NAD synthase (nh3), EC 6.3.1.5, 6.3.5.1
   ATP + Deamino-NAD+ + Ammonium -> AMP + proton + Nicotinamide adenine dinucleotide + Diphosphate  (cytosol)
   Genes: HMPREF1113_RS06275

10. Nicotinate-nucleotide dimethylbenzimidazole phosphoribosyltransferase, EC 2.4.2.21
   5,6-Dimethylbenzimidazole + Nicotinate D-ribonucleotide -> N1-(5-Phospho-alpha-D-ribosyl)-5,6-dimethylbenzimidazole + proton + Nicotinate  (cytosol)

11. nucleotide phosphatase, EC 2.4.2.1
   proton + Nicotinate + alpha-D-Ribose 1-phosphate <-> Nicotinate D-ribonucleoside + hydrogenphosphate  (cytosol)
   Genes: (HMPREF1113_RS08250 or HMPREF1113_RS08260) or (WP_000022080.1 or WP_000143357.1)

12. Nicotinate D-Ribonucleotide Phosphohydrolase, EC 3.1.3.-, 3.1.3.5
   Water + Nicotinate D-ribonucleotide -> Nicotinate D-ribonucleoside + hydrogenphosphate  (cytosol)
   Genes: HMPREF1113_RS07420

13. Nicotinate-Nucleotide Diphosphorylase (Carboxylating), EC 2.4.2.19
   2 proton + 5-Phospho-alpha-D-ribose 1-diphosphate + quinolinate(2-) -> Carbon dioxide + Nicotinate D-ribonucleotide + Diphosphate  (cytosol)
   Genes: HMPREF1113_RS07200 or WP_000770382.1

14. NADH peroxidase
   Hydrogen peroxide + proton + Nicotinamide adenine dinucleotide - reduced -> 2 Water + Nicotinamide adenine dinucleotide  (cytosol)
   Genes: HMPREF1113_RS08910 or HMPREF1113_RS08910